Vitamins and Cofactor Biosynthesis in an organism or community that the file does not name
Subsystem of 459 (emmaatlls/git_repository_emma), a genome-scale metabolic model of an organism or community that the file does not name. It holds 4 reactions and 5 genes.
The model file names no subsystems; reactions are grouped by the subsystem or pathway that their identifiers have in BiGG, VMH, KEGG or MetaCyc, so a group may be only a fragment of its pathway.

1. Acyl Carrier Protein Synthase (ACPS), EC 3.6.1.-
   CoA + H2O -> 2 H+ + Pantetheine 4'-phosphate + Adenosine 3',5'-bisphosphate  (cytosol)
   Genes: FOINLA_05330

2. Adenosylcobinamide-phosphate synthase (ADCPS1), EC 6.3.1.10
   Adenosyl-cobyric acid + 1-Aminopropan-2-ol + ATP -> Adenosyl cobinamide + ADP + H+ + Phosphate  (cytosol)
   Genes: FOINLA_04704 or FOINLA_04705

3. 5,10-methylenetetrahydrofolate reductase (FADH2) (MTHFR), EC 1.7.99.5
   FADH2 + H+ + 5,10-Methylenetetrahydrofolate -> 5-Methyltetrahydrofolate + FAD  (cytosol)
   Genes: FOINLA_04749

4. Phosphopantothenate-cysteine ligase (PPNCL), EC 6.3.2.5
   D-4'-Phosphopantothenate + CTP + L-Cysteine -> N-((R)-4-Phosphopantothenoyl)-L-cysteine + CDP + H+ + Phosphate  (cytosol)
   Genes: FOINLA_02938